Reactions with no subsystem in Francisella tularensis subsp. tularensis SCHU S4 (part 1 of 3)
Subsystem of Francisella tularensis subsp. tularensis Schu 4 SEED model (ModelSEED/ProjectNotebooks), a genome-scale metabolic model of Francisella tularensis subsp. tularensis SCHU S4. It holds 435 reactions and 270 genes.

reaction | equation | compartment | EC | gene rule | PMID
L-methionine S-oxide transport via ABC system | H2O [cytosol] + ATP [cytosol] + L-Methionine S-oxide [extracellular] -> ADP [cytosol] + Phosphate [cytosol] + H+ [cytosol] + L-Methionine S-oxide [cytosol] | several | - | peg.836 | -
L-methionine:oxidized-thioredoxin S-oxidoreductase | H2O + L-Methionine + trdox <-> L-Methionine S-oxide + trdrd | cytosol | 1.8.4.13 | peg.1172 | -
Ribonucleotide reductase: GDP | GDP + trdrd -> H2O + dGDP + trdox | cytosol | 1.17.4.1 | peg.42 and peg.44 | -
ATP:nucleoside-diphosphate phosphatransferase | ATP + dGDP <-> ADP + dGTP | cytosol | 2.7.4.6 | peg.922 | -
DNA synthesis | 0.884 dATP + 0.6692 dGTP + 0.6684 dCTP + 0.8807 TTP <-> 3.1023 PPi + DNA | cytosol | - | peg.102 and peg.1082 and peg.1224 and peg.1242 and peg.1563 and peg.26 and peg.296 and peg.410 and peg.411 and peg.577 and peg.615 and peg.637 and peg.644 and peg.658 and peg.948 and peg.951 | -
Biomass | 40 H2O + 40 ATP + 3.87327e-06 NAD + 3.46033e-06 NADP + 3.35616e-06 CoA + 1.45688e-05 PPi + 3.27472e-06 FAD + 1.04232e-05 Pyridoxal phosphate + 6.42632e-06 S-Adenosyl-L-methionine + 7.4107e-06 AMP + 4.17606e-06 Heme + 4.662e-05 Mn2+ + 5.81429e-06 GDP + 3.94477e-05 Zn2+ + 4.93097e-06 GTP + 8.37942e-06 GSH + 7.96305e-06 CMP + 2.67094e-05 Sulfate + 5.34188e-06 CTP + 4.07e-05 Cu2+ + 6.41026e-05 Ca2+ + 5.78804e-06 Tetrahydrofolate + 6.39427e-06 CDP + 7.32601e-05 Cl- + 2.849e-05 Putrescine + 7.08316e-06 GMP + 4.34594e-05 Co2+ + 5.44395e-06 10-Formyltetrahydrofolate + 6.57462e-05 K+ + 6.81942e-06 Riboflavin + 0.000106838 Mg + 1.7325e-05 Spermidine + 5.61073e-06 5-Methyltetrahydrofolate + 6.76407e-05 Bactoprenyl diphosphate + 4.57875e-05 Fe2+ + 4.57875e-05 fe3 + 0.025 DNA + 0.05 mRNA + 0.5 Protein + 7.18236e-06 ACP + 1.49844e-05 core oligosaccharide lipid A + 1.11557e-05 phosphatidylethanolamine dioctadecanoyl + 1.0725e-05 Phosphatidylglycerol dioctadecanoyl + 3.53182e-06 Ubiquinone-8 + 3.15338e-05 Peptidoglycan polymer (n subunits) + 1.15902e-05 Diisoheptadecanoylphosphatidylethanolamine + 1.15902e-05 Dianteisoheptadecanoylphosphatidylethanolamine + 1.11259e-05 Diisoheptadecanoylphosphatidylglycerol + 1.11259e-05 Dianteisoheptadecanoylphosphatidylglycerol + 5.69995e-06 Stearoylcardiolipin (B. subtilis) + 5.92698e-06 Isoheptadecanoylcardiolipin (B. subtilis) + 5.92698e-06 Anteisoheptadecanoylcardiolipin (B. subtilis) -> 40 ADP + 40 Phosphate + 40 H+ + Biomass + 7.18236e-06 apo-ACP + 3.15338e-05 Peptidoglycan polymer (n-1 subunits) | cytosol | - | BOF | -
[Acyl-carrier-protein] 4'-pantetheine-phosphohydrolase | H2O + ACP <-> Phosphopantetheine + apo-ACP | cytosol | 3.1.4.14 | GAP FILLING | -
Peptidoglycan subunit synthesis | Undecaprenyl-diphospho-N-acetylmuramoyl--N-acetylglucosamine-L-ala-D-glu-meso-2-6-diaminopimeloyl-D-ala-D-ala + Peptidoglycan polymer (n-1 subunits) <-> Bactoprenyl diphosphate + Peptidoglycan polymer (n subunits) | cytosol | - | INITIAL GAP FILLING | -
Undecaprenyl-diphosphate phosphohydrolase | H2O + Bactoprenyl diphosphate -> Phosphate + H+ + Undecaprenylphosphate | cytosol | 3.6.1.27 | INITIAL GAP FILLING | -
UDPMurAc(oyl-L-Ala-D-gamma-Glu-L-Lys-D-Ala-D-Ala):undecaprenyl- | Undecaprenylphosphate + UDPMurAc(oyl-L-Ala-D-gamma-Glu-L-Lys-D-Ala-D-Ala) <-> UMP + MurAc(oyl-L-Ala-D-gamma-Glu-L-Lys-D-Ala-D-Ala)-diphospho- undecaprenol | cytosol | 2.7.8.13 | peg.92 | -
ATP:nucleoside-phosphate phosphotransferase | ATP + UMP <-> ADP + UDP | cytosol | 2.7.4.4 | peg.750 | -
UDPMurAc(oyl-L-Ala-D-gamma-Glu-L-Lys-D-Ala-D-Ala):undecaprenyl- | Undecaprenylphosphate + UDP-N-acetylmuramoyl-L-alanyl-D-glutamyl-6-carboxy-L-lysyl-D-alanyl- D-alanine <-> UMP + Undecaprenyl-diphospho-N-acetylmuramoyl-L-alanyl-D-glutamyl-meso-2-6-diaminopimeloyl-D-alanyl-D-alanine | cytosol | 2.7.8.13 | peg.92 | -
UDP-N-acetylglucosamine-N-acetylmuramyl-(pentapeptide)pyrophosphoryl-undecaprenol N-acetylglucosamine transferase | UDP-N-acetylglucosamine + Undecaprenyl-diphospho-N-acetylmuramoyl-L-alanyl-D-glutamyl-meso-2-6-diaminopimeloyl-D-alanyl-D-alanine <-> UDP + Undecaprenyl-diphospho-N-acetylmuramoyl--N-acetylglucosamine-L-ala-D-glu-meso-2-6-diaminopimeloyl-D-ala-D-ala | cytosol | 2.4.1.227 | peg.128 | -
UDP-N-acetylglucosamine-N-acetylmuramyl-(pentapeptide)pyrophosphoryl-undecaprenol N-acetylglucosamine transferase | UDP-N-acetylglucosamine + MurAc(oyl-L-Ala-D-gamma-Glu-L-Lys-D-Ala-D-Ala)-diphospho- undecaprenol <-> UDP + Undecaprenyl-diphospho-N-acetylmuramoyl-(N-acetylglucosamine)-L-alanyl-gamma-D-glutamyl-L-lysyl-D-alanyl-D-alanine | cytosol | 2.4.1.227 | peg.128 | -
Ribonucleotide reductase: ADP | ADP + trdrd -> H2O + dADP + trdox | cytosol | 1.17.4.1 | peg.42 and peg.44 | -
guanylate kinase (GMP:dATP) | dATP + GMP <-> GDP + dADP | cytosol | 2.7.4.8 | peg.1163 | -
ATP:nucleoside-diphosphate phosphatransferase | ATP + dADP <-> ADP + dATP | cytosol | 2.7.4.6 | peg.922 | -
2'-Deoxycytidine diphosphate:oxidized-thioredoxin 2'-oxidoreductase | CDP + trdrd -> H2O + dCDP + trdox | cytosol | 1.17.4.1 | peg.42 and peg.44 | -
2'-Deoxyuridine 5'-diphosphate:oxidized-thioredoxin | UDP + trdrd -> H2O + dUDP + trdox | cytosol | 1.17.4.1 | peg.42 and peg.44 | -
ATP:dTMP phosphotransferase | ATP + dUMP <-> ADP + dUDP | cytosol | 2.7.4.4 | peg.750 | -
hydrogen peroxide reductase (thioredoxin) | H2O2 + trdrd -> 2 H2O + trdox | cytosol | 1.11.1.- | (peg.1032) or (peg.1429) | -
succinate dehyrdogenase | FADH2 + Ubiquinone-8 -> FAD + Ubiquinol-8 | cytosol | - | peg.473 and peg.474 and peg.475 and peg.476 | -
(S)-Hydroxyhexanoyl-CoA hydro-lyase | (S)-Hydroxyhexanoyl-CoA <-> H2O + (2E)-Hexenoyl-CoA | cytosol | 4.2.1.17 | peg.1237 | -
acyl-CoA dehydrogenase (hexanoyl-CoA) | NADH + H+ + (2E)-Hexenoyl-CoA -> NAD + Hexanoyl-CoA | cytosol | 1.3.99.3 | peg.1236 | -
FACOAL170(ISO) | ATP + CoA + H+ + fa11 -> PPi + AMP + fa11coa | cytosol | 6.2.1.3 | (peg.1235) or (peg.841) | -
isoheptadecanoyl-glycerol-3-phosphate O-acyltransferase | Glycerol-3-phosphate + fa11coa -> CoA + 1-isoheptadecanoyl-sn-glycerol 3-phosphate | cytosol | 2.3.1.15 | peg.1155 and peg.1206 | -
isoheptadecanoyl-1-acylglycerol-3-phosphate O-acyltransferase | fa11coa + 1-isoheptadecanoyl-sn-glycerol 3-phosphate -> CoA + 1,2-diisoheptadecanoyl-sn-glycerol 3-phosphate | cytosol | 2.3.1.51 | INITIAL GAP FILLING | -
isoheptadecanoyl-phosphatidate cytidylyltransferase | CTP + 1,2-diisoheptadecanoyl-sn-glycerol 3-phosphate <-> PPi + CDP-1,2-diisoheptadecanoylglycerol | cytosol | 2.7.7.41 | peg.753 | -
isoheptadecanoyl-CDPdiacylglycerol:sn-glycerol-3-phosphate 3-phosphatidyltransferase | Glycerol-3-phosphate + CDP-1,2-diisoheptadecanoylglycerol <-> CMP + Diisoheptadecanoylphosphatidylglycerophosphate | cytosol | 2.7.8.5 | peg.755 | -
isoheptadecanoyl-Phosphatidylglycerophosphate phosphohydrolase | H2O + Diisoheptadecanoylphosphatidylglycerophosphate -> Phosphate + H+ + Diisoheptadecanoylphosphatidylglycerol | cytosol | 3.1.3.27 | INITIAL GAP FILLING | -
isoheptadecanoyl-cardiolipin synthase | 2 Diisoheptadecanoylphosphatidylglycerol <-> Glycerol + Isoheptadecanoylcardiolipin (B. subtilis) | cytosol | - | peg.1068 | -
Glycerophosphodiester phosphodiesterase (Glycerophosphoglycerol) | H2O + Glycerophosphoglycerol <-> Glycerol-3-phosphate + Glycerol | cytosol | 3.1.4.46 | (peg.1214) or (peg.794) | -
glycerol-3-phosphate acyltransferase (C14:1) | Glycerol-3-phosphate + Tetradecenoyl-ACP -> ACP + 1-tetradec-7-enoyl-sn-glycerol 3-phosphate | cytosol | 2.3.1.15 | peg.1155 and peg.1206 | -
2-methylpropionyl-CoA:[acyl-carrier-protein] transferase | Isobutyryl-CoA + ACP <-> CoA + isobutyryl-ACP | cytosol | 2.3.1.0 | peg.1157 | -
2-methylpropionyl-ACP:malonyl-[acyl-carrier-protein] C-acyltransferase (decarboxylating) | H+ + Malonyl-acyl-carrierprotein- + isobutyryl-ACP -> CO2 + ACP + 4-methyl-3-oxo-pentanoyl-ACP | cytosol | 2.3.1.0 | peg.1156 and peg.1187 | -
2-methylbutanoyl-CoA:[acyl-carrier-protein] transferase | 2-Methylbutyryl-CoA + ACP <-> CoA + 2-methylbutyryl-ACP | cytosol | 2.3.1.0 | peg.1157 | -
4-methyl-3-oxo-hexanoyl-ACP:malonyl-[acyl-carrier-protein] C-acyltransferase (decarboxylating) | H+ + Malonyl-acyl-carrierprotein- + 2-methylbutyryl-ACP -> CO2 + ACP + 4-methyl-3-oxo-hexanoyl-ACP | cytosol | 2.3.1.0 | peg.1156 and peg.1187 | -
3-methylbutanoyl-CoA:[acyl-carrier-protein] transferase | Isovaleryl-CoA + ACP <-> CoA + isovaleryl-ACP | cytosol | 2.3.1.0 | peg.1157 | -
3-methylbutanoyl-ACP:malonyl-[acyl-carrier-protein] C-acyltransferase (decarboxylating) | H+ + Malonyl-acyl-carrierprotein- + isovaleryl-ACP -> CO2 + ACP + 5-methyl-3-oxo-hexanoyl-ACP | cytosol | 2.3.1.0 | peg.1156 and peg.1187 | -
14-methyl-pentadecanoyl-ACP:[acyl-carrier-protein] transferase | CoA + 14-methyl-pentadecanoyl-ACP <-> fa6coa + ACP | cytosol | 2.3.1.0 | peg.1157 | -
isohexadecanoyl-glycerol-3-phosphate O-acyltransferase | Glycerol-3-phosphate + fa6coa -> CoA + 1-isohexadecanoyl-sn-glycerol 3-phosphate | cytosol | 2.3.1.15 | peg.1155 and peg.1206 | -
12-methyl-tridecanoyl-ACP:[acyl-carrier-protein] transferase | CoA + 12-methyl-tridecanoyl-ACP <-> fa1coa + ACP | cytosol | 2.3.1.0 | peg.1157 | -
isotetradecanoyl-glycerol-3-phosphate O-acyltransferase | Glycerol-3-phosphate + fa1coa -> CoA + 1-isotetradecanoyl-sn-glycerol 3-phosphate | cytosol | 2.3.1.15 | peg.1155 and peg.1206 | -
tetradecanoyl-ACP:[acyl-carrier-protein] transferase | CoA + Myristoyl-ACP <-> Myristoyl-CoA + ACP | cytosol | 2.3.1.1 | peg.1157 | -
myristoyl-glycerol-3-phosphate O-acyltransferase | Glycerol-3-phosphate + Myristoyl-CoA -> CoA + 1-tetradecanoyl-sn-glycerol 3-phosphate | cytosol | 2.3.1.15 | peg.1155 and peg.1206 | -
hexadecanoyl-ACP:[acyl-carrier-protein] transferase | CoA + hexadecanoyl-acp <-> Palmitoyl-CoA + ACP | cytosol | 2.3.1.2 | peg.1157 | -
palmitoyl-glycerol-3-phosphate O-acyltransferase | Glycerol-3-phosphate + Palmitoyl-CoA -> CoA + 1-hexadecanoyl-sn-glycerol 3-phosphate | cytosol | 2.3.1.15 | peg.1155 and peg.1206 | -
13-methyl-tetra-decanoyl-ACP:[acyl-carrier-protein] transferase | CoA + 13-methyl-tetra-decanoyl-ACP <-> fa3coa + ACP | cytosol | 2.3.1.0 | peg.1157 | -
isopentadecanoyl-glycerol-3-phosphate O-acyltransferase | Glycerol-3-phosphate + fa3coa -> CoA + 1-isopentadecanoyl-sn-glycerol 3-phosphate | cytosol | 2.3.1.15 | peg.1155 and peg.1206 | -
14-methyl-hexa-decanoyl-ACP:[acyl-carrier-protein] transferase | CoA + 14-methyl-hexa-decanoyl-ACP <-> fa12coa + ACP | cytosol | 2.3.1.0 | peg.1157 | -
anteisoheptadecanoyl-glycerol-3-phosphate O-acyltransferase | Glycerol-3-phosphate + fa12coa -> CoA + 1-anteisoheptadecanoyl-sn-glycerol 3-phosphate | cytosol | 2.3.1.15 | peg.1155 and peg.1206 | -
anteisoheptadecanoyl-1-acylglycerol-3-phosphate O-acyltransferase | fa12coa + 1-anteisoheptadecanoyl-sn-glycerol 3-phosphate -> CoA + 1,2-dianteisoheptadecanoyl-sn-glycerol 3-phosphate | cytosol | 2.3.1.51 | INITIAL GAP FILLING | -
anteisoheptadecanoyl-phosphatidate cytidylyltransferase | CTP + 1,2-dianteisoheptadecanoyl-sn-glycerol 3-phosphate <-> PPi + CDP-1,2-dianteisoheptadecanoylglycerol | cytosol | 2.7.7.41 | peg.753 | -
anteisoheptadecanoyl-CDPdiacylglycerol-serine O-phosphatidyltransferase | L-Serine + CDP-1,2-dianteisoheptadecanoylglycerol -> CMP + H+ + Dianteisoheptadecanoylphosphatidylserine | cytosol | 2.7.8.8 | peg.351 | -
anteisoheptadecanoyl-phosphatidylserine decarboxylase | 2 H+ + Dianteisoheptadecanoylphosphatidylserine <-> CO2 + Dianteisoheptadecanoylphosphatidylethanolamine | cytosol | 4.1.1.65 | peg.931 | -
anteisoheptadecanoyl-CDPdiacylglycerol:sn-glycerol-3-phosphate 3-phosphatidyltransferase | Glycerol-3-phosphate + CDP-1,2-dianteisoheptadecanoylglycerol <-> CMP + Dianteisoheptadecanoylphosphatidylglycerophosphate | cytosol | 2.7.8.5 | peg.755 | -
anteisoheptadecanoyl-Phosphatidylglycerophosphate phosphohydrolase | H2O + Dianteisoheptadecanoylphosphatidylglycerophosphate -> Phosphate + H+ + Dianteisoheptadecanoylphosphatidylglycerol | cytosol | 3.1.3.27 | INITIAL GAP FILLING | -
anteisoheptadecanoyl-cardiolipin synthase | 2 Dianteisoheptadecanoylphosphatidylglycerol <-> Glycerol + Anteisoheptadecanoylcardiolipin (B. subtilis) | cytosol | - | peg.1068 | -
isohexadecanoyl-cardiolipin synthase | 2 Diisohexadecanoylphosphatidylglycerol <-> Glycerol + Isohexadecanoylcardiolipin (B. subtilis) | cytosol | - | peg.1068 | -
anteisopentadecanoyl-cardiolipin synthase | 2 Dianteisopentadecanoylphosphatidylglycerol <-> Glycerol + Anteisopentadecanoylcardiolipin (B. subtilis) | cytosol | - | peg.1068 | -
isopentadecanoyl-cardiolipin synthase | 2 Diisopentadecanoylphosphatidylglycerol <-> Glycerol + Isopentadecanoylcardiolipin (B. subtilis) | cytosol | - | peg.1068 | -
stearoyl-cardiolipin synthase | 2 Phosphatidylglycerol dioctadecanoyl <-> Glycerol + Stearoylcardiolipin (B. subtilis) | cytosol | - | peg.1068 | -
isotetradecanoyl-cardiolipin synthase | 2 Diisotetradecanoylphosphatidylglycerol <-> Glycerol + Isotetradecanoylcardiolipin (B. subtilis) | cytosol | - | peg.1068 | -
glycerol transport in/out via diffusion reversible | Glycerol [cytosol] <-> Glycerol [extracellular] | several | - | peg.586 | -
myristoyl-cardiolipin synthase | 2 Phosphatidylglycerol ditetradecanoyl <-> Glycerol + Myristoylcardiolipin (B. subtilis) | cytosol | - | peg.1068 | -
palmitoyl-cardiolipin synthase | 2 Phosphatidylglycerol dihexadecanoyl <-> Glycerol + Palmitoylcardiolipin (B. subtilis) | cytosol | - | peg.1068 | -
12-methyl-tetra-decanoyl-ACP:[acyl-carrier-protein] transferase | CoA + 12-methyl-tetra-decanoyl-ACP <-> fa4coa + ACP | cytosol | 2.3.1.0 | peg.1157 | -
anteisopentadecanoyl-glycerol-3-phosphate O-acyltransferase | Glycerol-3-phosphate + fa4coa -> CoA + 1-anteisopentadecanoyl-sn-glycerol 3-phosphate | cytosol | 2.3.1.15 | peg.1155 and peg.1206 | -
15-methyl-hexa-decanoyl-ACP:[acyl-carrier-protein] transferase | CoA + 15-methyl-hexa-decanoyl-ACP <-> fa11coa + ACP | cytosol | 2.3.1.0 | peg.1157 | -
stearyl-ACP:[acyl-carrier-protein] transferase | CoA + Octodecanoyl-ACP <-> strcoa + ACP | cytosol | 2.3.1.3 | peg.1157 | -
stearoyl-glycerol-3-phosphate O-acyltransferase | Glycerol-3-phosphate + strcoa -> CoA + 1-octadecanoyl-sn-glycerol 3-phosphate | cytosol | 2.3.1.15 | peg.1155 and peg.1206 | -
stearoyl-1-acylglycerol-3-phosphate O-acyltransferase | strcoa + 1-octadecanoyl-sn-glycerol 3-phosphate -> CoA + 1,2-dioctadecanoyl-sn-glycerol 3-phosphate | cytosol | 2.3.1.51 | GAP FILLING | -
CDP-diacylglycerol synthetase (n-C18:0) | CTP + 1,2-dioctadecanoyl-sn-glycerol 3-phosphate <-> PPi + CDP-1,2-dioctadecanoylglycerol | cytosol | 2.7.7.41 | peg.753 | -
Phosphatidylglycerol synthase (n-C18:0) | Glycerol-3-phosphate + CDP-1,2-dioctadecanoylglycerol <-> CMP + Phosphatidylglycerophosphate dioctadecanoyl | cytosol | 2.7.8.5 | peg.755 | -
phosphatidylglycerol phosphate phosphatase (n-C18:0) | H2O + Phosphatidylglycerophosphate dioctadecanoyl -> Phosphate + H+ + Phosphatidylglycerol dioctadecanoyl | cytosol | 3.1.3.27 | GAP FILLING | -
Phosphatidylserine syntase (n-C18:0) | L-Serine + CDP-1,2-dioctadecanoylglycerol -> CMP + H+ + phosphatidylserine dioctadecanoyl | cytosol | 2.7.8.8 | peg.351 | -
Phosphatidylserine decarboxylase (n-C18:0) | 2 H+ + phosphatidylserine dioctadecanoyl <-> CO2 + phosphatidylethanolamine dioctadecanoyl | cytosol | 4.1.1.65 | peg.931 | -
5-methyl-3-oxo-hexanoyl-ACP:NADP+ oxidoreductase | NADPH + H+ + 5-methyl-3-oxo-hexanoyl-ACP <-> NADP + 5-methyl-3-hydroxy-hexanoyl-ACP | cytosol | 1.1.1.0 | peg.1259 | -
5-methyl-3-hydroxy-hexanoyl-ACP hydro-lyase | 5-methyl-3-hydroxy-hexanoyl-ACP <-> H2O + 5-methyl-trans-hex-2-enoyl-ACP | cytosol | 4.2.1.0 | peg.1202 | -
5-methyl-trans-hex-2-enoyl-ACP:NAD+ oxidoreductase (A-specific) | NADH + H+ + 5-methyl-trans-hex-2-enoyl-ACP -> NAD + 5-methyl-hexanoyl-ACP | cytosol | 1.3.1.0 | peg.552 | -
5-methyl-hexanoyl-ACP:malonyl-[acyl-carrier-protein] C-acyltransferase (decarboxylating) | H+ + Malonyl-acyl-carrierprotein- + 5-methyl-hexanoyl-ACP -> CO2 + ACP + 7-methyl-3-oxo-octanoyl-ACP | cytosol | 2.3.1.0 | peg.1156 and peg.1187 | -
7-methyl-3-oxo-octanoyl-ACP:NADP+ oxidoreductase | NADPH + H+ + 7-methyl-3-oxo-octanoyl-ACP <-> NADP + 7-methyl-3-hydroxy-octanoyl-ACP | cytosol | 1.1.1.0 | peg.1259 | -
7-methyl-3-hydroxy-octanoyl-ACP hydro-lyase | 7-methyl-3-hydroxy-octanoyl-ACP <-> H2O + 7-methyl-trans-oct-2-enoyl-ACP | cytosol | 4.2.1.0 | peg.1202 | -
7-methyl-trans-oct-2-enoyl-ACP:NAD+ oxidoreductase (A-specific) | NADH + H+ + 7-methyl-trans-oct-2-enoyl-ACP -> NAD + 7-methyl-octanoyl-ACP | cytosol | 1.3.1.0 | peg.552 | -
7-methyl-octanoyl-ACP:malonyl-[acyl-carrier-protein] C-acyltransferase (decarboxylating) | H+ + Malonyl-acyl-carrierprotein- + 7-methyl-octanoyl-ACP -> CO2 + ACP + 9-methyl-3-oxo-decanoyl-ACP | cytosol | 2.3.1.0 | peg.1156 and peg.1187 | -
9-methyl-3-oxo-decanoyl-ACP:NADP+ oxidoreductase | NADPH + H+ + 9-methyl-3-oxo-decanoyl-ACP <-> NADP + 9-methyl-3-hydroxy-decanoyl-ACP | cytosol | 1.1.1.0 | peg.1259 | -
9-methyl-3-hydroxy-decanoyl-ACP hydro-lyase | 9-methyl-3-hydroxy-decanoyl-ACP <-> H2O + 9-methyl-trans-dec-2-enoyl-ACP | cytosol | 4.2.1.0 | peg.1202 | -
9-methyl-trans-dec-2-enoyl-ACP:NAD+ oxidoreductase (A-specific) | NADH + H+ + 9-methyl-trans-dec-2-enoyl-ACP -> NAD + 9-methyl-decanoyl-ACP | cytosol | 1.3.1.0 | peg.552 | -
9-methyl-decanoyl-ACP:malonyl-[acyl-carrier-protein] C-acyltransferase (decarboxylating) | H+ + Malonyl-acyl-carrierprotein- + 9-methyl-decanoyl-ACP -> CO2 + ACP + 11-methyl-3-oxo-dodecanoyl-ACP | cytosol | 2.3.1.0 | peg.1156 and peg.1187 | -
11-methyl-3-oxo-dodecanoyl-ACP:NADP+ oxidoreductase | NADPH + H+ + 11-methyl-3-oxo-dodecanoyl-ACP <-> NADP + 11-methyl-3-hydroxy-dodecanoyl-ACP | cytosol | 1.1.1.0 | peg.1259 | -
11-methyl-3-hydroxy-dodecanoyl-ACP hydro-lyase | 11-methyl-3-hydroxy-dodecanoyl-ACP <-> H2O + 11-methyl-trans-dodec-2-enoyl-ACP | cytosol | 4.2.1.0 | peg.1202 | -
11-methyl-trans-dodec-2-enoyl-ACP:NAD+ oxidoreductase (A-specific) | NADH + H+ + 11-methyl-trans-dodec-2-enoyl-ACP -> NAD + 11-methyl-dodecanoyl-ACP | cytosol | 1.3.1.0 | peg.552 | -
11-methyl-dodecanoyl-ACP:malonyl-[acyl-carrier-protein] C-acyltransferase (decarboxylating) | H+ + Malonyl-acyl-carrierprotein- + 11-methyl-dodecanoyl-ACP -> CO2 + ACP + 13-methyl-3-oxo-tetra-decanoyl-ACP | cytosol | 2.3.1.0 | peg.1156 and peg.1187 | -
13-methyl-3-oxo-tetra-decanoyl-ACP:NADP+ oxidoreductase | NADPH + H+ + 13-methyl-3-oxo-tetra-decanoyl-ACP <-> NADP + 13-methyl-3-hydroxy-tetra-decanoyl-ACP | cytosol | 1.1.1.0 | peg.1259 | -
13-methyl-3-hydroxy-tetra-decanoyl-ACP hydro-lyase | 13-methyl-3-hydroxy-tetra-decanoyl-ACP <-> H2O + 13-methyl-trans-tetra-dec-2-enoyl-ACP | cytosol | 4.2.1.0 | peg.1202 | -
13-methyl-trans-tetra-dec-2-enoyl-ACP:NAD+ oxidoreductase (A-specific) | NADH + H+ + 13-methyl-trans-tetra-dec-2-enoyl-ACP -> NAD + 13-methyl-tetra-decanoyl-ACP | cytosol | 1.3.1.0 | peg.552 | -
13-methyl-tetra-decanoyl-ACP:malonyl-[acyl-carrier-protein] C-acyltransferase (decarboxylating) | H+ + Malonyl-acyl-carrierprotein- + 13-methyl-tetra-decanoyl-ACP -> CO2 + ACP + 15-methyl-3-oxo-hexa-decanoyl-ACP | cytosol | 2.3.1.0 | peg.1156 and peg.1187 | -
15-methyl-3-oxo-hexa-decanoyl-ACP:NADP+ oxidoreductase | NADPH + H+ + 15-methyl-3-oxo-hexa-decanoyl-ACP <-> NADP + 15-methyl-3-hydroxy-hexa-decanoyl-ACP | cytosol | 1.1.1.0 | peg.1259 | -
15-methyl-3-hydroxy-hexa-decanoyl-ACP hydro-lyase | 15-methyl-3-hydroxy-hexa-decanoyl-ACP <-> H2O + 15-methyl-trans-hexa-dec-2-enoyl-ACP | cytosol | 4.2.1.0 | peg.1202 | -
15-methyl-trans-hexa-dec-2-enoyl-ACP:NAD+ oxidoreductase (A-specific) | NADH + H+ + 15-methyl-trans-hexa-dec-2-enoyl-ACP -> NAD + 15-methyl-hexa-decanoyl-ACP | cytosol | 1.3.1.0 | peg.552 | -
4-methyl-3-oxo-hexanoyl-ACP:NADP+ oxidoreductase | NADPH + H+ + 4-methyl-3-oxo-hexanoyl-ACP <-> NADP + 4-methyl-3-hydroxy-hexanoyl-ACP | cytosol | 1.1.1.0 | peg.1259 | -
4-methyl-3-hydroxy-hexanoyl-ACP hydro-lyase | 4-methyl-3-hydroxy-hexanoyl-ACP <-> H2O + 4-methyl-trans-hex-2-enoyl-ACP | cytosol | 4.2.1.0 | peg.1202 | -
4-methyl-trans-hex-2-enoyl-ACP:NAD+ oxidoreductase (A-specific) | NADH + H+ + 4-methyl-trans-hex-2-enoyl-ACP -> NAD + 4-methyl-hexanoyl-ACP | cytosol | 1.3.1.0 | peg.552 | -
4-methyl-hexanoyl-ACP:malonyl-[acyl-carrier-protein] C-acyltransferase (decarboxylating) | H+ + Malonyl-acyl-carrierprotein- + 4-methyl-hexanoyl-ACP -> CO2 + ACP + 6-methyl-3-oxo-octanoyl-ACP | cytosol | 2.3.1.0 | peg.1156 and peg.1187 | -
6-methyl-3-oxo-octanoyl-ACP:NADP+ oxidoreductase | NADPH + H+ + 6-methyl-3-oxo-octanoyl-ACP <-> NADP + 6-methyl-3-hydroxy-octanoyl-ACP | cytosol | 1.1.1.0 | peg.1259 | -
6-methyl-3-hydroxy-octanoyl-ACP hydro-lyase | 6-methyl-3-hydroxy-octanoyl-ACP <-> H2O + 6-methyl-trans-oct-2-enoyl-ACP | cytosol | 4.2.1.0 | peg.1202 | -
6-methyl-trans-oct-2-enoyl-ACP:NAD+ oxidoreductase (A-specific) | NADH + H+ + 6-methyl-trans-oct-2-enoyl-ACP -> NAD + 6-methyl-octanoyl-ACP | cytosol | 1.3.1.0 | peg.552 | -
6-methyl-octanoyl-ACP:malonyl-[acyl-carrier-protein] C-acyltransferase (decarboxylating) | H+ + Malonyl-acyl-carrierprotein- + 6-methyl-octanoyl-ACP -> CO2 + ACP + 8-methyl-3-oxo-decanoyl-ACP | cytosol | 2.3.1.0 | peg.1156 and peg.1187 | -
8-methyl-3-oxo-decanoyl-ACP:NADP+ oxidoreductase | NADPH + H+ + 8-methyl-3-oxo-decanoyl-ACP <-> NADP + 8-methyl-3-hydroxy-decanoyl-ACP | cytosol | 1.1.1.0 | peg.1259 | -
8-methyl-3-hydroxy-decanoyl-ACP hydro-lyase | 8-methyl-3-hydroxy-decanoyl-ACP <-> H2O + 8-methyl-trans-dec-2-enoyl-ACP | cytosol | 4.2.1.0 | peg.1202 | -
8-methyl-trans-dec-2-enoyl-ACP:NAD+ oxidoreductase (A-specific) | NADH + H+ + 8-methyl-trans-dec-2-enoyl-ACP -> NAD + 8-methyl-decanoyl-ACP | cytosol | 1.3.1.0 | peg.552 | -
8-methyl-decanoyl-ACP:malonyl-[acyl-carrier-protein] C-acyltransferase (decarboxylating) | H+ + Malonyl-acyl-carrierprotein- + 8-methyl-decanoyl-ACP -> CO2 + ACP + 10-methyl-3-oxo-dodecanoyl-ACP | cytosol | 2.3.1.0 | peg.1156 and peg.1187 | -
10-methyl-3-oxo-dodecanoyl-ACP:NADP+ oxidoreductase | NADPH + H+ + 10-methyl-3-oxo-dodecanoyl-ACP <-> NADP + 10-methyl-3-hydroxy-dodecanoyl-ACP | cytosol | 1.1.1.0 | peg.1259 | -
10-methyl-3-hydroxy-dodecanoyl-ACP hydro-lyase | 10-methyl-3-hydroxy-dodecanoyl-ACP <-> H2O + 10-methyl-trans-dodec-2-enoyl-ACP | cytosol | 4.2.1.0 | peg.1202 | -
10-methyl-trans-dodec-2-enoyl-ACP:NAD+ oxidoreductase (A-specific) | NADH + H+ + 10-methyl-trans-dodec-2-enoyl-ACP -> NAD + 10-methyl-dodecanoyl-ACP | cytosol | 1.3.1.0 | peg.552 | -
10-methyl-dodecanoyl-ACP:malonyl-[acyl-carrier-protein] C-acyltransferase (decarboxylating) | H+ + Malonyl-acyl-carrierprotein- + 10-methyl-dodecanoyl-ACP -> CO2 + ACP + 12-methyl-3-oxo-tetra-decanoyl-ACP | cytosol | 2.3.1.0 | peg.1156 and peg.1187 | -
12-methyl-3-oxo-tetra-decanoyl-ACP:NADP+ oxidoreductase | NADPH + H+ + 12-methyl-3-oxo-tetra-decanoyl-ACP <-> NADP + 12-methyl-3-hydroxy-tetra-decanoyl-ACP | cytosol | 1.1.1.0 | peg.1259 | -
12-methyl-3-hydroxy-tetra-decanoyl-ACP hydro-lyase | 12-methyl-3-hydroxy-tetra-decanoyl-ACP <-> H2O + 12-methyl-trans-tetra-dec-2-enoyl-ACP | cytosol | 4.2.1.0 | peg.1202 | -
12-methyl-trans-tetra-dec-2-enoyl-ACP:NAD+ oxidoreductase (A-specific) | NADH + H+ + 12-methyl-trans-tetra-dec-2-enoyl-ACP -> NAD + 12-methyl-tetra-decanoyl-ACP | cytosol | 1.3.1.0 | peg.552 | -
12-methyl-tetra-decanoyl-ACP:malonyl-[acyl-carrier-protein] C-acyltransferase (decarboxylating) | H+ + Malonyl-acyl-carrierprotein- + 12-methyl-tetra-decanoyl-ACP -> CO2 + ACP + 14-methyl-3-oxo-hexa-decanoyl-ACP | cytosol | 2.3.1.0 | peg.1156 and peg.1187 | -
14-methyl-3-oxo-hexa-decanoyl-ACP:NADP+ oxidoreductase | NADPH + H+ + 14-methyl-3-oxo-hexa-decanoyl-ACP <-> NADP + 14-methyl-3-hydroxy-hexa-decanoyl-ACP | cytosol | 1.1.1.0 | peg.1259 | -
14-methyl-3-hydroxy-hexa-decanoyl-ACP hydro-lyase | 14-methyl-3-hydroxy-hexa-decanoyl-ACP <-> H2O + 14-methyl-trans-hexa-dec-2-enoyl-ACP | cytosol | 4.2.1.0 | peg.1202 | -
14-methyl-trans-hexa-dec-2-enoyl-ACP:NAD+ oxidoreductase (A-specific) | NADH + H+ + 14-methyl-trans-hexa-dec-2-enoyl-ACP -> NAD + 14-methyl-hexa-decanoyl-ACP | cytosol | 1.3.1.0 | peg.552 | -
4-methyl-3-oxo-pentanoyl-ACP:NADP+ oxidoreductase | NADPH + H+ + 4-methyl-3-oxo-pentanoyl-ACP <-> NADP + 4-methyl-3-hydroxy-pentanoyl-ACP | cytosol | 1.1.1.0 | peg.1259 | -
4-methyl-3-hydroxy-pentanoyl-ACP hydro-lyase | 4-methyl-3-hydroxy-pentanoyl-ACP <-> H2O + 4-methyl-trans-pent-2-enoyl-ACP | cytosol | 4.2.1.0 | peg.1202 | -
4-methyl-trans-pent-2-enoyl-ACP:NAD+ oxidoreductase (A-specific) | NADH + H+ + 4-methyl-trans-pent-2-enoyl-ACP -> NAD + 4-methyl-pentanoyl-ACP | cytosol | 1.3.1.0 | peg.552 | -
4-methyl-pentanoyl-ACP:malonyl-[acyl-carrier-protein] C-acyltransferase (decarboxylating) | H+ + Malonyl-acyl-carrierprotein- + 4-methyl-pentanoyl-ACP -> CO2 + ACP + 6-methyl-3-oxo-heptanoyl-ACP | cytosol | 2.3.1.0 | peg.1156 and peg.1187 | -
6-methyl-3-oxo-heptanoyl-ACP:NADP+ oxidoreductase | NADPH + H+ + 6-methyl-3-oxo-heptanoyl-ACP <-> NADP + 6-methyl-3-hydroxy-heptanoyl-ACP | cytosol | 1.1.1.0 | peg.1259 | -
6-methyl-3-hydroxy-heptanoyl-ACP hydro-lyase | 6-methyl-3-hydroxy-heptanoyl-ACP <-> H2O + 6-methyl-trans-hept-2-enoyl-ACP | cytosol | 4.2.1.0 | peg.1202 | -
6-methyl-trans-hept-2-enoyl-ACP:NAD+ oxidoreductase (A-specific) | NADH + H+ + 6-methyl-trans-hept-2-enoyl-ACP -> NAD + 6-methyl-heptanoyl-ACP | cytosol | 1.3.1.0 | peg.552 | -
6-methyl-heptanoyl-ACP:malonyl-[acyl-carrier-protein] C-acyltransferase (decarboxylating) | H+ + Malonyl-acyl-carrierprotein- + 6-methyl-heptanoyl-ACP -> CO2 + ACP + 8-methyl-3-oxo-nonanoyl-ACP | cytosol | 2.3.1.0 | peg.1156 and peg.1187 | -
8-methyl-3-oxo-nonanoyl-ACP:NADP+ oxidoreductase | NADPH + H+ + 8-methyl-3-oxo-nonanoyl-ACP <-> NADP + 8-methyl-3-hydroxy-nonanoyl-ACP | cytosol | 1.1.1.0 | peg.1259 | -
8-methyl-3-hydroxy-nonanoyl-ACP hydro-lyase | 8-methyl-3-hydroxy-nonanoyl-ACP <-> H2O + 8-methyl-trans-non-2-enoyl-ACP | cytosol | 4.2.1.0 | peg.1202 | -
8-methyl-trans-non-2-enoyl-ACP:NAD+ oxidoreductase (A-specific) | NADH + H+ + 8-methyl-trans-non-2-enoyl-ACP -> NAD + 8-methyl-nonanoyl-ACP | cytosol | 1.3.1.0 | peg.552 | -
8-methyl-nonanoyl-ACP:malonyl-[acyl-carrier-protein] C-acyltransferase (decarboxylating) | H+ + Malonyl-acyl-carrierprotein- + 8-methyl-nonanoyl-ACP -> CO2 + ACP + 10-methyl-3-oxo-undecanoyl-ACP | cytosol | 2.3.1.0 | peg.1156 and peg.1187 | -
10-methyl-3-oxo-undecanoyl-ACP:NADP+ oxidoreductase | NADPH + H+ + 10-methyl-3-oxo-undecanoyl-ACP <-> NADP + 10-methyl-3-hydroxy-undecanoyl-ACP | cytosol | 1.1.1.0 | peg.1259 | -